One subsystem of MGYG000314960.gff (ParkinsonLab/ChickenGIT_modeling), a genome-scale metabolic model of an organism or community that the file does not name: 7 reactions and 3 genes.

1. alpha-D-Glucose 1-phosphate 1,6-phosphomutase, EC 5.4.2.2, 2.7.5.1
   Glucose-1-phosphate <-> D-glucose-6-phosphate  (cytosol)
   Genes: MGYG000314960_13_7391_6063

2. D-Ribose 1,5-phosphomutase, EC 5.4.2.2, 2.7.5.1
   Ribose 1-phosphate <-> ribose-5-phosphate  (cytosol)
   Genes: MGYG000314960_13_7391_6063

3. dTTP:alpha-D-glucose-1-phosphate thymidylyltransferase, EC 2.7.7.24
   Glucose-1-phosphate + TTP <-> PPi + dTDPglucose  (cytosol)
   Genes: MGYG000314960_10_30768_29917

4. dTDPglucose 4,6-hydro-lyase, EC 4.2.1.46
   dTDPglucose -> H2O + dTDP-4-oxo-6-deoxy-D-glucose  (cytosol)
   Genes: MGYG000314960_10_29885_28884

5. alpha-D-Hexose 1-phosphate 1,6-phosphomutase, EC 5.4.2.2, 2.7.5.1
   alpha-D-Hexose 1-phosphate <-> alpha-D-Hexose 6-phosphate  (cytosol)
   Genes: MGYG000314960_13_7391_6063

6. alpha-D-glucose 1,6-phosphomutase, EC 5.4.2.2, 2.7.5.1
   Glucose-1-phosphate <-> beta-D-Glucose 6-phosphate  (cytosol)
   Genes: MGYG000314960_13_7391_6063

7. D-Ribose 1,5-phosphomutase, EC 5.4.2.2, 2.7.5.1
   Ribose 1-phosphate <-> alpha-D-Ribose 5-phosphate  (cytosol)
   Genes: MGYG000314960_13_7391_6063

Subsystem: dTDP-L-rhamnose biosynthesis